Biotin metabolism in Corynebacterium durum F0235
Subsystem of AGORA 1.03 Corynebacterium durum F0235, a genome-scale metabolic model of Corynebacterium durum F0235. It holds 4 reactions and 4 genes.

reaction | equation | compartment | EC | gene rule | PMID
AMAOTr: adenosylmethionine-8-amino-7-oxononanoate transaminase | 8-Amino-7-oxononanoate + S-Adenosyl-L-methionine ⇌ S-Adenosyl-4-methylthio-2-oxobutanoate + 7,8-Diaminononanoate | cytosol | 2.6.1.62 | 1035195.3.peg.944 | -
DBTS: dethiobiotin synthase | ATP + CO2 + 7,8-Diaminononanoate → ADP + Dethiobiotin + 3 H+ + phosphate | cytosol | 6.3.3.3 | 1035195.3.peg.945 | -
BTS4: Biotin synthase | S-Adenosyl-L-methionine + Dethiobiotin + Sulfur → Biotin + 5-Deoxyadenosine + H+ + L-methionine | cytosol | 2.8.1.6 | 1035195.3.peg.1444 | -
BTNCLi: biotin-carboxyl-carrier-protein:carbon-dioxide ligase (ADP-forming) | Holocarboxylase (biotin covalent bound to Lys residue of apoC) + ATP + Bicarbonate → ADP + Carboxybiotin-carboxyl-carrier protein + H+ + phosphate | cytosol | - | g.29106.CDS.2071 and unknown gene and g.29106.CDS.2071 and unknown gene | -

Genes: 1035195.3.peg.944, g.29106.CDS.2071, 1035195.3.peg.1444, 1035195.3.peg.945